AGORA 1.03 Bifidobacterium longum infantis ATCC 15697: Folate metabolism
Organism: Bifidobacterium longum infantis ATCC 15697
26 reactions and 14 genes.

1. 4-amino-4-deoxychorismate synthase, EC 2.6.1.85
   chorismate + L-glutamine => 4-amino-4-deoxychorismate + L-glutamate(1-)  (cytosol)
   Genes: 391904.5.peg.387 or 391904.5.peg.73

2. 4-aminobenzoate synthase, EC 4.1.3.38
   4-amino-4-deoxychorismate => 4-Aminobenzoate + H+ + pyruvate  (cytosol)
   Genes: 391904.5.peg.386

3. dihydropteroate synthase
   2-Amino-4-hydroxy-6-hydroxymethyl-7,8-dihydropteridine + 4-Aminobenzoate => Dihydropteroate + H2O  (cytosol)
   Genes: 391904.5.peg.536

4. dihydrofolate synthase, EC 6.3.2.12, 6.3.2.17
   ATP + Dihydropteroate + L-glutamate(1-) => ADP + 7,8-Dihydrofolate + H+ + phosphate  (cytosol)
   Genes: 391904.5.peg.893

5. dihydrofolate reductase
   7,8-Dihydrofolate + NADP+ <=> Folate + NADPH  (cytosol)
   Genes: 391904.5.peg.2153

6. Dihydrofolate Reductase, EC 1.5.1.3
   7,8-Dihydrofolate + H+ + NADPH <=> NADP+ + 5,6,7,8-Tetrahydrofolate  (cytosol)
   Genes: 391904.5.peg.2153

7. Folylpolyglutamate Synthetase
   ATP + 4 L-glutamate(1-) + 5,6,7,8-Tetrahydrofolate => pentaglutamyl folate (THF) + ADP + 3 H2O + H+ + phosphate  (cytosol)
   Genes: 391904.5.peg.893

8. TetrahydrofolateL-glutamate gamma-ligase (ADP-forming), EC 6.3.2.17
   ATP + L-glutamate(1-) + 5,6,7,8-Tetrahydrofolate => ADP + H+ + phosphate + Tetrahydrofolyl-[Glu](2)  (cytosol)
   Genes: 391904.5.peg.893

9. Formate-Tetrahydrofolate Ligase
   ATP + Formate + 5,6,7,8-Tetrahydrofolate => 10-Formyltetrahydrofolate + ADP + phosphate  (cytosol)
   Genes: 391904.5.peg.183

10. Folylpolyglutamate Synthetase (10Fthf)
   10-Formyltetrahydrofolate + ATP + 4 L-glutamate(1-) => 10-formyltetrahydrofolate-[Glu](5) + ADP + 3 H2O + H+ + phosphate  (cytosol)
   Genes: 391904.5.peg.893

11. Methenyltetrahydrofolate Cyclohydrolase, EC 1.5.1.15, 3.5.4.9
   H2O + 5,10-Methenyltetrahydrofolate <=> 10-Formyltetrahydrofolate + H+  (cytosol)
   Genes: 391904.5.peg.1759 or 391904.5.peg.183

12. dihydropteroate synthase, EC 2.5.1.15
   4-Aminobenzoate + 6-hydroxymethyl-dihydropterin pyrophosphate => Dihydropteroate + Diphosphate  (cytosol)
   Genes: 391904.5.peg.537

13. dihydropteroate synthase, EC 2.5.1.15
   2-Amino-4-hydroxy-6-hydroxymethyl-7,8-dihydropteridine diphosphate + 4-Aminobenzoate => Dihydropteroate + Diphosphate  (cytosol)
   Genes: 391904.5.peg.536

14. alkaline phosphatase (Dihydroneopterin), EC 3.1.3.1
   7,8-dihydroneopterin 3-triphosphate(4-) + 3 H2O => Dihydroneopterin + 2 H+ + 3 phosphate  (cytosol)
   Genes: 391904.5.peg.144

15. dihydroneopterin aldolase
   Dihydroneopterin => 2-Amino-4-hydroxy-6-hydroxymethyl-7,8-dihydropteridine + glycolaldehyde  (cytosol)
   Genes: 391904.5.peg.537

16. 2-amino-4-hydroxy-6-hydroxymethyldihydropteridine diphosphokinase
   2-Amino-4-hydroxy-6-hydroxymethyl-7,8-dihydropteridine + ATP => 2-Amino-4-hydroxy-6-hydroxymethyl-7,8-dihydropteridine diphosphate + AMP + H+  (cytosol)
   Genes: 391904.5.peg.537

17. dihydroneopterin aldolase
   Dihydroneopterin => 6-hydroxymethyl dihydropterin + glycolaldehyde  (cytosol)
   Genes: 391904.5.peg.538

18. 6-hydroxymethyl-dihydropterin pyrophosphokinase, EC 2.7.6.3
   6-hydroxymethyl dihydropterin + ATP => 6-hydroxymethyl-dihydropterin pyrophosphate + AMP + H+  (cytosol)
   Genes: 391904.5.peg.538

19. 5-Formethyltetrahydrofolate Cyclo-Ligase, EC 6.3.3.2
   5-formyltetrahydrofolate(2-) + ATP => ADP + 5,10-Methenyltetrahydrofolate + phosphate  (cytosol)
   Genes: 391904.5.peg.2269

20. Methylenetetrahydrofolate Dehydrogenase (NADP), EC 1.5.1.5
   5,10-Methylenetetrahydrofolate + NADP+ <=> 5,10-Methenyltetrahydrofolate + NADPH  (cytosol)
   Genes: 391904.5.peg.1759

21. methylenetetrahydrofolate reductase NADPH2
   5-Methyltetrahydrofolate + NADP+ <=> 2 H+ + 5,10-Methylenetetrahydrofolate + NADPH  (cytosol)
   Genes: 391904.5.peg.1468

22. 5-Methyltetrahydrofolate:NAD+ Oxidoreductase / Ec:1.5.1.20
   5-Methyltetrahydrofolate + NAD+ <=> 2 H+ + 5,10-Methylenetetrahydrofolate + NADH  (cytosol)
   Genes: 391904.5.peg.1468

23. GTP 7, 8-8, 9-Dihydrolase, EC 3.5.4.16
   GTP + H2O => Formamidopyrimidine nucleoside triphosphate  (cytosol)
   Genes: 391904.5.peg.535

24. Formamidopyrimidine Nucleoside Triphosphate 7, 8-8, 9-Dihydrolase, EC 3.5.4.16
   Formamidopyrimidine nucleoside triphosphate + H2O => 2,5-Diaminopyrimidine nucleoside triphosphate + Formate + H+  (cytosol)
   Genes: 391904.5.peg.535

25. GTP 7, 8-8, 9-Dihydrolase, EC 3.5.4.16
   2,5-Diaminopyrimidine nucleoside triphosphate => 2,5-Diamino-6-(5-triphosphoryl-3,4-trihydroxy-2-oxopentyl)- amino-4-oxopyrimidine  (cytosol)
   Genes: 391904.5.peg.535

26. 2-Amino-4-Hydroxy-6- (Erythro-1, 2, 3-Trihydroxypropyl) Dihydropteridine Triphosphate 7, 8-8, 9-Dihydrolase, EC 3.5.4.16
   7,8-dihydroneopterin 3-triphosphate(4-) + H2O => 2,5-Diamino-6-(5-triphosphoryl-3,4-trihydroxy-2-oxopentyl)- amino-4-oxopyrimidine  (cytosol)
   Genes: 391904.5.peg.535